One subsystem of all_models_refined (auz107/DS_Lab), a genome-scale metabolic model of Zea mays: 9 reactions and 8 genes.
The model file names no subsystems; reactions are grouped by the subsystem or pathway that their identifiers have in BiGG, VMH, KEGG or MetaCyc, so a group may be only a fragment of its pathway.

reaction | equation | compartment | EC | gene rule | PMID
malonyl-CoA carboxy-lyase (acetyl-CoA-forming) | H+ + Malonyl-CoA ⇌ CO2 + Acetyl-CoA | cytosol | - | LOC100282626 [GRMZM2G049484] | -
3-Oxopropanoate:NAD+ oxidoreductase (decarboxylating, CoA-acetylating) | NAD+ + CoA + 3-Oxopropanoate ⇌ CO2 + NADH + Acetyl-CoA | cytosol | - | AC233853.1_FG003 or AC233853.1_FG003 or or AC233853.1_FG003 or AC233853.1_FG003 | -
L-aspartate 1-carboxy-lyase (beta-alanine-forming) | H+ + L-Aspartate ⇌ CO2 + beta-Alanine | cytosol | - | LOC100191562 [GRMZM2G065635] | -
(R)-Pantoate:beta-alanine ligase (AMP-forming) | ATP + beta-Alanine + (R)-Pantoate → 2 H+ + Diphosphate + AMP + Pantothenate | cytosol | - | LOC100282748 [GRMZM2G130440] | -
Propanoyl-CoA:(acceptor) 2,3-oxidoreductase | FAD + Propanoyl-CoA → FADH2 + Propenoyl-CoA | cytosol | - | - | -
3-Hydroxypropionyl-CoA hydro-lyase | 3-Hydroxypropionyl-CoA ⇌ H2O + Propenoyl-CoA | cytosol | - | - | -
3-Oxopropanoate hydro-lyase | 3-Oxopropanoate ⇌ H2O + Propynoate | cytosol | - | LOC542690 [GRMZM2G137409] | -
primary-amine oxidase | H2O + Oxygen + 1,3-Diaminopropane → H2O2 + NH3 + 3-Aminopropanal | cytosol | - | GRMZM2G083016 and LOC100274579 [GRMZM2G382914] and GRMZM2G083016 | -
3-aminopropanal:NAD+ oxidoreductase | H2O + NAD+ + 3-Aminopropanal → 2 H+ + NADH + beta-Alanine | cytosol | - | NP_001149875 | -

Genes: LOC100282626, LOC100191562, AC233853.1_FG003, NP_001149875, LOC542690, LOC100282748, GRMZM2G083016, LOC100274579

Subsystem: beta-Alanine metabolism